A KEGG organism pathway
Organism: Brachybacterium halotolerans subsp. kimchii (Prokaryotes > Bacteria > Actinomycetota > Brachybacterium)
The steps and any description are KEGG's general ones. This genome's genes are matched to them by orthology.

[Reaction sequence 1]
1) Pyruvate => (S)-2-Acetolactate. (S)-2-Acetolactate + CO2 <=> 2 Pyruvate (R00226, EC 2.2.1.6). Catalysed by acetolactate synthase I/II/III large subunit: Bra3105_00980; acetolactate synthase I/III small subunit: ilvN (Bra3105_00985).
2) (S)-2-Acetolactate <=> 3-Hydroxy-3-methyl-2-oxobutanoic acid (R05071, EC 1.1.1.86). Catalysed by ketol-acid reductoisomerase: ilvC (Bra3105_00990).
3) 3-Hydroxy-3-methyl-2-oxobutanoic acid => (R)-2,3-Dihydroxy-3-methylbutanoate. (R)-2,3-Dihydroxy-3-methylbutanoate + NADP+ <=> 3-Hydroxy-3-methyl-2-oxobutanoic acid + NADPH + H+ (R04440, EC 1.1.1.86). Catalysed by ketol-acid reductoisomerase: ilvC.
- Alternative to steps 2-3: (S)-2-Acetolactate => (R)-2,3-Dihydroxy-3-methylbutanoate. (R)-2,3-Dihydroxy-3-methylbutanoate + NADP+ <=> (S)-2-Acetolactate + NADPH + H+ (R04439, EC 1.1.1.86). Catalysed by ketol-acid reductoisomerase: ilvC.
4) (R)-2,3-Dihydroxy-3-methylbutanoate => 3-Methyl-2-oxobutanoic acid. (R)-2,3-Dihydroxy-3-methylbutanoate <=> 3-Methyl-2-oxobutanoic acid + H2O (R04441, EC 4.2.1.9). Catalysed by dihydroxy-acid dehydratase: ilvD (Bra3105_00955), ilvD (Bra3105_06075).
5) 3-Methyl-2-oxobutanoic acid <=> L-Valine. L-Valine + 2-Oxoglutarate <=> 3-Methyl-2-oxobutanoic acid + L-Glutamate (R01214, EC 2.6.1.42). Catalysed by branched-chain amino acid aminotransferase: Bra3105_01005.
6) New starting compound: 2-Oxobutanoate => (S)-2-Aceto-2-hydroxybutanoate. Pyruvate + 2-Oxobutanoate <=> (S)-2-Aceto-2-hydroxybutanoate + CO2 (R08648, EC 2.2.1.6). Catalysed by acetolactate synthase I/II/III large subunit: Bra3105_00980; acetolactate synthase I/III small subunit: ilvN.
7) (S)-2-Aceto-2-hydroxybutanoate <=> (R)-3-Hydroxy-3-methyl-2-oxopentanoate (R05069, EC 1.1.1.86). Catalysed by ketol-acid reductoisomerase: ilvC.
8) (R)-3-Hydroxy-3-methyl-2-oxopentanoate => (R)-2,3-Dihydroxy-3-methylpentanoate. (R)-2,3-Dihydroxy-3-methylpentanoate + NADP+ <=> (R)-3-Hydroxy-3-methyl-2-oxopentanoate + NADPH + H+ (R05068, EC 1.1.1.86). Catalysed by ketol-acid reductoisomerase: ilvC.
9) (R)-2,3-Dihydroxy-3-methylpentanoate => (S)-3-Methyl-2-oxopentanoic acid. (R)-2,3-Dihydroxy-3-methylpentanoate <=> (S)-3-Methyl-2-oxopentanoic acid + H2O (R05070, EC 4.2.1.9). Catalysed by dihydroxy-acid dehydratase: ilvD.
10) (S)-3-Methyl-2-oxopentanoic acid <=> L-Isoleucine. L-Isoleucine + 2-Oxoglutarate <=> (S)-3-Methyl-2-oxopentanoic acid + L-Glutamate (R02199, EC 2.6.1.42). Catalysed by branched-chain amino acid aminotransferase: Bra3105_01005.

[Reaction sequence 2]
1) Oxaloacetate + Acetyl-CoA => Citrate. Citrate + CoA <=> Acetyl-CoA + H2O + Oxaloacetate (R00351, EC 2.3.3.1). Catalysed by citrate synthase: Bra3105_04355, Bra3105_04750.
2) Citrate => Isocitrate. Citrate <=> cis-Aconitate + H2O (R01325, EC 4.2.1.3). Catalysed by aconitate hydratase: Bra3105_03080, Bra3105_13115. Then: Isocitrate <=> cis-Aconitate + H2O (R01900, EC 4.2.1.3). Catalysed by aconitate hydratase: Bra3105_03080, Bra3105_13115. Alternatively: Citrate <=> Isocitrate (R01324, EC 4.2.1.3). Catalysed by aconitate hydratase: Bra3105_03080, Bra3105_13115.
3) Isocitrate => 2-Oxoglutarate. Isocitrate + NADP+ <=> Oxalosuccinate + NADPH + H+ (R01899, EC 1.1.1.42). Catalysed by isocitrate dehydrogenase: Bra3105_16795. Then: Oxalosuccinate <=> 2-Oxoglutarate + CO2 (R00268, EC 1.1.1.42). Catalysed by isocitrate dehydrogenase: Bra3105_16795. Alternatively: Isocitrate + NADP+ <=> 2-Oxoglutarate + CO2 + NADPH + H+ (R00267, EC 1.1.1.42). Catalysed by isocitrate dehydrogenase: Bra3105_16795.

[Reaction sequence 3]
1) L-Glutamate => N-Acetyl-L-glutamate. Acetyl-CoA + L-Glutamate <=> CoA + N-Acetyl-L-glutamate (R00259, EC 2.3.1.1). Catalysed by amino-acid N-acetyltransferase: Bra3105_03925; glutamate N-acetyltransferase / amino-acid N-acetyltransferase: argJ (Bra3105_16905).
2) N-Acetyl-L-glutamate => N-Acetyl-L-glutamate 5-phosphate. ATP + N-Acetyl-L-glutamate <=> ADP + N-Acetyl-L-glutamate 5-phosphate (R02649, EC 2.7.2.8). Catalysed by acetylglutamate kinase: argB (Bra3105_16910).
3) N-Acetyl-L-glutamate 5-phosphate => N-Acetyl-L-glutamate 5-semialdehyde. N-Acetyl-L-glutamate 5-semialdehyde + Orthophosphate + NADP+ <=> N-Acetyl-L-glutamate 5-phosphate + NADPH + H+ (R03443, EC 1.2.1.38). Catalysed by N-acetyl-gamma-glutamyl-phosphate reductase: argC (Bra3105_16900).
4) N-Acetyl-L-glutamate 5-semialdehyde => N-Acetylornithine. N-Acetylornithine + 2-Oxoglutarate <=> N-Acetyl-L-glutamate 5-semialdehyde + L-Glutamate (R02283, EC 2.6.1.11). Catalysed by acetylornithine/N-succinyldiaminopimelate aminotransferase: Bra3105_16915.
5) N-Acetylornithine => L-Ornithine. N-Acetylornithine + H2O <=> Acetate + L-Ornithine (R00669, EC 3.5.1.16). Catalysed by acetylornithine deacetylase: Bra3105_10065. Alternatively: N-Acetylornithine + L-Glutamate <=> L-Ornithine + N-Acetyl-L-glutamate (R02282, EC 2.3.1.35). Catalysed by glutamate N-acetyltransferase / amino-acid N-acetyltransferase: argJ.

[Reaction sequence 4]
1) 3-Methyl-2-oxobutanoic acid + Acetyl-CoA => alpha-Isopropylmalate. alpha-Isopropylmalate + CoA <=> Acetyl-CoA + 3-Methyl-2-oxobutanoic acid + H2O (R01213, EC 2.3.3.13). Catalysed by 2-isopropylmalate synthase: leuA (Bra3105_01775).
2) alpha-Isopropylmalate => (2R,3S)-3-Isopropylmalate. alpha-Isopropylmalate <=> 2-Isopropylmaleate + H2O (R03968, EC 4.2.1.33). Catalysed by 3-isopropylmalate/(R)-2-methylmalate dehydratase large subunit: leuC (Bra3105_01160); 3-isopropylmalate/(R)-2-methylmalate dehydratase small subunit: leuD (Bra3105_01165). Then: (2R,3S)-3-Isopropylmalate <=> 2-Isopropylmaleate + H2O (R04001, EC 4.2.1.33). Catalysed by 3-isopropylmalate/(R)-2-methylmalate dehydratase large subunit: leuC; 3-isopropylmalate/(R)-2-methylmalate dehydratase small subunit: leuD.
3) (2R,3S)-3-Isopropylmalate => 4-Methyl-2-oxopentanoate. (2R,3S)-3-Isopropylmalate + NAD+ <=> (2S)-2-Isopropyl-3-oxosuccinate + NADH + H+ (R04426, EC 1.1.1.85). Catalysed by 3-isopropylmalate dehydrogenase: Bra3105_01000. Then: 4-Methyl-2-oxopentanoate + CO2 <=> (2S)-2-Isopropyl-3-oxosuccinate (R01652). Non-enzymatic.

[Reaction sequence 5 (genes listed for only part of it)]
1) L-Aspartate => 4-Phospho-L-aspartate. ATP + L-Aspartate <=> ADP + 4-Phospho-L-aspartate (R00480, EC 2.7.2.4). Catalysed by aspartate kinase: Bra3105_08500.
2) 4-Phospho-L-aspartate => L-Aspartate 4-semialdehyde. L-Aspartate 4-semialdehyde + Orthophosphate + NADP+ <=> 4-Phospho-L-aspartate + NADPH + H+ (R02291, EC 1.2.1.11). Catalysed by aspartate-semialdehyde dehydrogenase: Bra3105_08495.
3) L-Aspartate 4-semialdehyde => L-2,4-Diaminobutanoate. L-Glutamate + L-Aspartate 4-semialdehyde <=> 2-Oxoglutarate + L-2,4-Diaminobutanoate (R06977, EC 2.6.1.76). Catalysed by diaminobutyrate-2-oxoglutarate transaminase: Bra3105_06055.
4) L-2,4-Diaminobutanoate => N(gamma)-Acetyldiaminobutyrate. Reaction R06978. No gene is listed for this step.
5) N(gamma)-Acetyldiaminobutyrate => Ectoine. Reaction R06979. No gene is listed for this step.

[Reaction sequence 6 (genes listed for only part of it)]
1) Pyruvate => (R)-2-Methylmalate. Reaction R07399. No gene is listed for this step.
2) (R)-2-Methylmalate => 2-Methylmaleate. (R)-2-Methylmalate <=> 2-Methylmaleate + H2O (R03896, EC 4.2.1.35). Catalysed by 3-isopropylmalate/(R)-2-methylmalate dehydratase large subunit: leuC; 3-isopropylmalate/(R)-2-methylmalate dehydratase small subunit: leuD.
3) 2-Methylmaleate => D-erythro-3-Methylmalate. 2-Methylmaleate + H2O <=> D-erythro-3-Methylmalate (R03898, EC 4.2.1.35). Catalysed by 3-isopropylmalate/(R)-2-methylmalate dehydratase large subunit: leuC; 3-isopropylmalate/(R)-2-methylmalate dehydratase small subunit: leuD.
4) D-erythro-3-Methylmalate => 2-Oxobutanoate. 2-Oxobutanoate + CO2 + NADH + H+ <=> D-erythro-3-Methylmalate + NAD+ (R00994, EC 1.1.1.85). Catalysed by 3-isopropylmalate dehydrogenase: Bra3105_01000.

[Further reactions]
- 2-Oxoglutarate <=> L-Glutamate. L-Alanine + 2-Oxoglutarate <=> Pyruvate + L-Glutamate (R00258, EC 2.6.1.2). Catalysed by alanine-synthesizing transaminase: Bra3105_07880.
- Links 2-Oxoglutarate + L-Phenylalanine and L-Glutamate + Phenylpyruvate. L-Phenylalanine + 2-Oxoglutarate <=> Phenylpyruvate + L-Glutamate (R00694, EC 2.6.1.1). Catalysed by aspartate aminotransferase: Bra3105_15800.
- Links 2-Oxoglutarate + L-Tyrosine and L-Glutamate + 3-(4-Hydroxyphenyl)pyruvate. L-Tyrosine + 2-Oxoglutarate <=> 3-(4-Hydroxyphenyl)pyruvate + L-Glutamate (R00734, EC 2.6.1.1). Catalysed by aspartate aminotransferase: Bra3105_15800.
- 2-Oxoglutarate => Succinyl-CoA. 2-Oxoglutarate + CoA + NAD+ <=> Succinyl-CoA + CO2 + NADH + H+ (R08549, EC 1.2.1.105). Catalysed by dihydrolipoyl dehydrogenase: lpdA (Bra3105_02100); multifunctional 2-oxoglutarate metabolism enzyme: Bra3105_00525.
- 2-Oxoadipate => Glutaryl-CoA. 2-Oxoadipate + CoA + NAD+ <=> Glutaryl-CoA + CO2 + NADH + H+ (R01933, EC 1.2.1.-). Catalysed by dihydrolipoyl dehydrogenase: lpdA.
- 2-Oxoadipate <=> L-2-Aminoadipate. L-2-Aminoadipate + 2-Oxoglutarate <=> 2-Oxoadipate + L-Glutamate (R01939, EC 2.6.1.39). Catalysed by 2-aminoadipate transaminase: Bra3105_05640.
- Pyruvate => Acetyl-CoA. Pyruvate + CoA + NAD+ <=> Acetyl-CoA + CO2 + NADH + H+ (R00209, EC 1.2.1.104). Catalysed by pyruvate dehydrogenase E1 component: aceE (Bra3105_01930); dihydrolipoyl dehydrogenase: lpdA; pyruvate dehydrogenase E2 component (dihydrolipoyllysine-residue acetyltransferase): sucB (Bra3105_02095).
- 3-Methyl-2-oxobutanoic acid => 2-Methylpropanoyl-CoA. 3-Methyl-2-oxobutanoic acid + CoA + NAD+ <=> 2-Methylpropanoyl-CoA + CO2 + NADH + H+ (R01210, EC 1.2.1.25). Catalysed by 2-oxoisovalerate dehydrogenase E1 component subunit alpha: Bra3105_07140; 2-oxoisovalerate dehydrogenase E1 component subunit beta: Bra3105_07135; dihydrolipoyl dehydrogenase: lpdA; 2-oxoisovalerate dehydrogenase E2 component (dihydrolipoyl transacylase): Bra3105_07130.
- 2-Oxobutanoate <=> (S)-2-Aminobutanoate. (S)-2-Aminobutanoate + 2-Oxoglutarate <=> 2-Oxobutanoate + L-Glutamate (R10991, EC 2.6.1.42). Catalysed by branched-chain amino acid aminotransferase: Bra3105_01005.
- (S)-3-Methyl-2-oxopentanoic acid => (S)-2-Methylbutanoyl-CoA. (S)-3-Methyl-2-oxopentanoic acid + CoA + NAD+ <=> (S)-2-Methylbutanoyl-CoA + CO2 + NADH + H+ (R03171, EC 1.2.1.25). Catalysed by 2-oxoisovalerate dehydrogenase E1 component subunit alpha: Bra3105_07140; 2-oxoisovalerate dehydrogenase E1 component subunit beta: Bra3105_07135; dihydrolipoyl dehydrogenase: lpdA; 2-oxoisovalerate dehydrogenase E2 component (dihydrolipoyl transacylase): Bra3105_07130.
- Oxaloacetate <=> L-Aspartate. L-Aspartate + 2-Oxoglutarate <=> Oxaloacetate + L-Glutamate (R00355, EC 2.6.1.1). Catalysed by aspartate aminotransferase: Bra3105_15800.
- alpha-Isopropylmalate => (2R,3S)-3-Isopropylmalate. (2R,3S)-3-Isopropylmalate <=> alpha-Isopropylmalate (R10170, EC 4.2.1.33). Catalysed by 3-isopropylmalate/(R)-2-methylmalate dehydratase large subunit: leuC; 3-isopropylmalate/(R)-2-methylmalate dehydratase small subunit: leuD.
- (2R,3S)-3-Isopropylmalate => 4-Methyl-2-oxopentanoate. (2R,3S)-3-Isopropylmalate + NAD+ <=> 4-Methyl-2-oxopentanoate + CO2 + NADH + H+ (R10052, EC 1.1.1.85). Catalysed by 3-isopropylmalate dehydrogenase: Bra3105_01000.
- 4-Methyl-2-oxopentanoate <=> L-Leucine. L-Leucine + 2-Oxoglutarate <=> 4-Methyl-2-oxopentanoate + L-Glutamate (R01090, EC 2.6.1.42). Catalysed by branched-chain amino acid aminotransferase: Bra3105_01005.
- 4-Methyl-2-oxopentanoate => 3-Methylbutanoyl-CoA. 4-Methyl-2-oxopentanoate + CoA + NAD+ <=> 3-Methylbutanoyl-CoA + CO2 + NADH + H+ (R01651, EC 1.2.1.25). Catalysed by 2-oxoisovalerate dehydrogenase E1 component subunit alpha: Bra3105_07140; 2-oxoisovalerate dehydrogenase E1 component subunit beta: Bra3105_07135; dihydrolipoyl dehydrogenase: lpdA; 2-oxoisovalerate dehydrogenase E2 component (dihydrolipoyl transacylase): Bra3105_07130.
- L-Alanine <=> Pyruvate. L-Alanine + Glyoxylate <=> Pyruvate + Glycine (R00369, EC 2.6.1.-). Catalysed by 2-aminoadipate transaminase: Bra3105_05640.
- 2-(2'-Methylthio)ethylmalic acid <=> 3-(2'-Methylthio)ethylmalic acid (R08620, EC 4.2.1.170). Catalysed by 3-isopropylmalate/(R)-2-methylmalate dehydratase large subunit: leuC.
- Links 2-Oxo-5-methylthiopentanoic acid and Homomethionine. 2-Oxo-5-methylthiopentanoic acid + L-Amino acid <=> Homomethionine + 2-Oxo acid (R08622, EC 2.6.1.-). Catalysed by branched-chain amino acid aminotransferase: Bra3105_01005.
- 2-(3'-Methylthio)propylmalic acid <=> 3-(3'-Methylthio)propylmalic acid (R08624, EC 4.2.1.170). Catalysed by 3-isopropylmalate/(R)-2-methylmalate dehydratase large subunit: leuC.
- Links 2-Oxo-6-methylthiohexanoic acid and Dihomomethionine. 2-Oxo-6-methylthiohexanoic acid + L-Amino acid <=> Dihomomethionine + 2-Oxo acid (R08626, EC 2.6.1.-). Catalysed by branched-chain amino acid aminotransferase: Bra3105_01005.
- 2-(4'-Methylthio)butylmalic acid <=> 3-(4'-Methylthio)butylmalic acid (R08628, EC 4.2.1.170). Catalysed by 3-isopropylmalate/(R)-2-methylmalate dehydratase large subunit: leuC.
- 2-(5'-Methylthio)pentylmalic acid <=> 3-(5'-Methylthio)pentylmalic acid (R08634, EC 4.2.1.170). Catalysed by 3-isopropylmalate/(R)-2-methylmalate dehydratase large subunit: leuC.
- 2-(6'-Methylthio)hexylmalic acid <=> 3-(6'-Methylthio)hexylmalic acid (R08641, EC 4.2.1.170). Catalysed by 3-isopropylmalate/(R)-2-methylmalate dehydratase large subunit: leuC.
- 2-(7'-Methylthio)heptylmalic acid <=> 3-(7'-Methylthio)heptylmalic acid (R08645, EC 4.2.1.170). Catalysed by 3-isopropylmalate/(R)-2-methylmalate dehydratase large subunit: leuC.

The pathway described above: 2-Oxocarboxylic acid metabolism - Brachybacterium halotolerans subsp. kimchii
KEGG pathway bhh01210
Class: Pathway map

[Modules complete in this genome]
- Valine/isoleucine biosynthesis, pyruvate => valine / 2-oxobutanoate => isoleucine (M00019)
- Ornithine biosynthesis, glutamate => ornithine (M00028)
- Citrate cycle, first carbon oxidation, oxaloacetate => 2-oxoglutarate (M00010)
- Citrate cycle, second carbon oxidation, 2-oxoglutarate => oxaloacetate (M00011)
- Leucine biosynthesis, 2-oxoisovalerate => 2-oxoisocaproate (M00432)
- Pyruvate oxidation, pyruvate => acetyl-CoA (M00307)
